Path2Models BMID000000140854: Caprolactam degradation
Organism: Geobacter bemidjiensis (strain Bem / ATCC BAA-1014 / DSM 16622)
1 reaction and 6 genes.
The model assigns no subsystems; reactions are grouped by the KEGG pathway of their KEGG reaction, so a group may be only a fragment of its pathway. Arrows are two-way because the pipeline did not curate directions.

- H(+) + NADH(2-) + 3-oxoadipyl-CoA(5-) <=> 3-hydroxyadipyl-CoA + NAD(+) in the intracellular. (S)-3-hydroxyacyl-CoA:NAD+ oxidoreductase (EC 1.1.1.157, 1.1.1.35), encoded by Gbem_1417 or Gbem_1461 or Gbem_2834 or MetaCyc_GHFR_1456_MONOMER or MetaCyc_GHFR_1500_MONOMER or MetaCyc_GHFR_2889_MONOMER.